# Carbon fixation pathways in prokaryotes - Acinetobacter sp. TTH0-4
KEGG pathway att00720
Organism: Acinetobacter sp. TTH0-4 (Prokaryotes > Bacteria > other Gammaproteobacteria > Acinetobacter)
The steps and any description are KEGG's general ones. This genome's genes are matched to them by orthology.
Only part of this genome's gene assignments is listed here.
Class: Metabolism > Energy metabolism

Carbon fixation is an important pathway for autotrophs living in various environments. Plants and cyanobacteria fix CO2 as organic compounds using solar energy mainly by the reductive pentose phosphate cycle (also called Calvin cycle, Calvin-Benson cycle, or Calvin-Benson-Bassham cycle). There are, at least, five additional carbon fixation pathways known to exist in autotrophic bacteria and archaea, which differ in reducing compounds, energy source, and oxygen sensitivity of enzymes. (i) The reductive citric acid cycle (Arnon-Buchanan cycle) is found in microaerophiles and anaerobes, such as green sulfur bacteria. In one complete turn of this cycle, four molecules of CO2 are fixed by the enzymes that are sensitive to oxygen, resulting in the production of one molecule of oxaloacetate, which is itself an intermediate of the cycle. (ii) The reductive acetyl-CoA pathway (Wood-Ljungdahl pathway) is found in strictly anaerobic bacteria and archaea (Proteobacteria, Planctomycetes, Spirochaetes, and Euryarchaeota), some of which are methane-forming. A bifunctional enzyme, carbon monoxide dehydrogenase/acetyl-CoA synthase, catalyzes the reactions from CO2 to CO and from CO2 to a methyl group, and then to generate acetyl-CoA. (iii) The 3-hydroxypropionate bicycle is found in some green non-sulphur bacteria of the family Chloroflexaceae. In one complete turn of this bicycle, three molecules of bicarbonate are converted into one molecule of pyruvate. In addition, this bicycle provides the secondary benefit of useful intermediates for biosynthesis: acetyl-CoA, glyoxylate, and succinyl-CoA. (iv) The hydroxypropionate-hydroxybutyrate cycle is found in aerobic Crenarchaeota, Acidianus, Metallosphaera, and Sulfolobales. Some of the intermediates and the carboxylation reactions are the same as in the 3-hydroxypropionate bicycle. One complete turn of this cycle generates two molecules of acetyl-CoA, one of which is reutilized in the the cycle and the other is removed for cell material biosynthesis. (v) The dicarboxylate-hydroxybutyrate cycle was named after its intermediates: succinate (a kind of dicarboxylate) and hydroxybutyrate. This cycle has been found only in Ignicoccus hospitals, a strictly anaerobic hyperthermophilic archaea. Recent genome study suggests that this cycle may exist in Desulfurococcales (to which Ignicoccus belongs) and Thermoproteales (a taxon close to the origin of archaea). The first half of the cycle, from acetyl-CoA to succinate-CoA, corresponds to the reductive citric acid cycle and the latter half of the cycle, from succinate-CoA to two molecules of acetyl-CoA, corresponds to the hydroxypropionate-hydroxybutyrate cycle.

Phosphate acetyltransferase-acetate kinase pathway, acetyl-CoA => acetate (module M00579, complete in this genome):
(1) Acetyl-CoA <=> Acetyl phosphate. Acetyl-CoA + Orthophosphate <=> CoA + Acetyl phosphate (R00230, EC 2.3.1.8). Catalysed by phosphate acetyltransferase: AMQ28_05490.
(2) Acetyl phosphate <=> Acetate. ATP + Acetate <=> ADP + Acetyl phosphate (R00315, EC 2.7.2.1). Catalysed by acetate kinase: AMQ28_05485.

Reductive citrate cycle (Arnon-Buchanan cycle) (module M00173, partly present):
(1) Acetyl-CoA => Pyruvate. Reaction R01196 or R10866.
(2) Pyruvate => Phosphoenolpyruvate. ATP + Pyruvate + H2O <=> AMP + Phosphoenolpyruvate + Orthophosphate (R00199, EC 2.7.9.2). Catalysed by pyruvate, water dikinase: AMQ28_01370.
(3) Phosphoenolpyruvate => Oxaloacetate. Orthophosphate + Oxaloacetate <=> H2O + Phosphoenolpyruvate + CO2 (R00345, EC 4.1.1.31). Catalysed by phosphoenolpyruvate carboxylase: AMQ28_07875.
(4) Oxaloacetate => (S)-Malate. (S)-Malate + NAD+ <=> Oxaloacetate + NADH + H+ (R00342, EC 1.1.1.37). Catalysed by malate dehydrogenase: AMQ28_10480.
(5) (S)-Malate <=> Fumarate. (S)-Malate <=> Fumarate + H2O (R01082, EC 4.2.1.2). Catalysed by fumarate hydratase, class I: AMQ28_05500; fumarate hydratase, class II: AMQ28_00370.
(6) Fumarate <=> Succinate. Quinone + Succinate <=> Hydroquinone + Fumarate (R02164, EC 1.3.5.1). Catalysed by succinate dehydrogenase flavoprotein subunit: AMQ28_12235; succinate dehydrogenase iron-sulfur subunit: sdhB (AMQ28_12240); succinate dehydrogenase cytochrome b subunit: AMQ28_12225; succinate dehydrogenase membrane anchor subunit: AMQ28_12230.
(7) Succinate => Succinyl-CoA. ATP + Succinate + CoA <=> ADP + Orthophosphate + Succinyl-CoA (R00405, EC 6.2.1.5). Catalysed by succinyl-CoA synthetase alpha subunit: AMQ28_12270; succinyl-CoA synthetase beta subunit: sucC (AMQ28_12265).
(8) Succinyl-CoA => 2-Oxoglutarate. Reaction R01197.
(9) 2-Oxoglutarate => Isocitrate. Isocitrate + NADP+ <=> 2-Oxoglutarate + CO2 + NADPH + H+ (R00267, EC 1.1.1.42). Catalysed by isocitrate dehydrogenase: AMQ28_12980, AMQ28_13315.
(10) Isocitrate => cis-Aconitate. Isocitrate <=> cis-Aconitate + H2O (R01900, EC 4.2.1.3). Catalysed by aconitate hydratase: AMQ28_00990; aconitate hydratase 2 / 2-methylisocitrate dehydratase: AMQ28_01200.
(11) cis-Aconitate => Citrate. Citrate <=> cis-Aconitate + H2O (R01325, EC 4.2.1.3). Catalysed by aconitate hydratase: AMQ28_00990; aconitate hydratase 2 / 2-methylisocitrate dehydratase: AMQ28_01200.
(12) Citrate => (3S)-Citryl-CoA. Reaction R01322.
(13) (3S)-Citryl-CoA => Oxaloacetate + Acetyl-CoA. Reaction R00354.

Further reactions:
Acetyl-CoA => Malonyl-CoA. ATP + Acetyl-CoA + HCO3- <=> ADP + Orthophosphate + Malonyl-CoA (R00742, EC 6.4.1.2). Catalysed by acetyl-CoA carboxylase, biotin carboxylase subunit: AMQ28_01075; acetyl-CoA carboxylase carboxyl transferase subunit alpha: AMQ28_05255; acetyl-CoA carboxylase carboxyl transferase subunit beta: AMQ28_11100; acetyl-CoA carboxylase biotin carboxyl carrier protein: AMQ28_01070.
Acetoacetyl-CoA => Acetyl-CoA. 2 Acetyl-CoA <=> CoA + Acetoacetyl-CoA (R00238, EC 2.3.1.9). Catalysed by acetyl-CoA C-acetyltransferase: AMQ28_01510, AMQ28_04690, AMQ28_04730.
10-Formyltetrahydrofolate => 5,10-Methenyltetrahydrofolate. 5,10-Methenyltetrahydrofolate + H2O <=> 10-Formyltetrahydrofolate + H+ (R01655, EC 3.5.4.9). Catalysed by methylenetetrahydrofolate dehydrogenase (NADP+) / methenyltetrahydrofolate cyclohydrolase: AMQ28_12305.
5,10-Methenyltetrahydrofolate => 5,10-Methylenetetrahydrofolate. 5,10-Methylenetetrahydrofolate + NADP+ <=> 5,10-Methenyltetrahydrofolate + NADPH (R01220, EC 1.5.1.5). Catalysed by methylenetetrahydrofolate dehydrogenase (NADP+) / methenyltetrahydrofolate cyclohydrolase: AMQ28_12305.
5,10-Methylenetetrahydrofolate => 5-Methyltetrahydrofolate. 5-Methyltetrahydrofolate + NAD+ <=> 5,10-Methylenetetrahydrofolate + NADH + H+ (R07168, EC 1.5.1.54). Catalysed by methylenetetrahydrofolate reductase (NADH): AMQ28_03410.
Acetate => Acetyl-CoA. ATP + Acetate + CoA <=> AMP + Diphosphate + Acetyl-CoA (R00235, EC 6.2.1.1). Catalysed by acetyl-CoA synthetase: AMQ28_01295, AMQ28_08735.

Modules complete in this genome:
Phosphate acetyltransferase-acetate kinase pathway, acetyl-CoA => acetate (M00579)
